One subsystem of AGORA2 Escherichia coli FVEC1412, a genome-scale metabolic model of Escherichia coli FVEC1412, version 2.01: 24 reactions and 32 genes.

- cellobiose + H2O → 2 D-glucose in the cytosol. 1,4-beta-D-Glucan glucohydrolase (EC 3.2.1.21), encoded by WP_000871518.1. MetaNetX MNXR6106.
- H2O + alpha-Methyl-D-glucoside ⇌ D-glucose + methanol in the cytosol. beta-glucosidase (methyl-alpha-D-glucoside) (EC 3.2.1.21), encoded by WP_000871518.1. MetaNetX MNXR94312.
- H2O + beta-Methylglucoside ⇌ D-glucose + methanol in the cytosol. beta-glucosidase (EC 3.2.1.21), encoded by WP_000871518.1. MetaNetX MNXR94313.
- 2 Sucrose ⇌ 1F-beta-D-Fructosylsucrose + D-glucose in the cytosol. Sucrose:sucrose 1F-beta-D-fructosyltransferase, encoded by ECGG_RS16530 or WP_001305916.1.
- ATP + cellobiose → 6-Phospho-beta-D-glucosyl-(1,4)-D-glucose + ADP + H+ in the cytosol. beta-glucoside kinase, cellobiose kinase, encoded by ECGG_RS15780 or WP_001116587.1. MetaNetX MNXR26477.
- ADP alpha-D-glucoside(2-) → ADP + Glycogen + H+ in the cytosol. glycogen synthase (ADPGlc) (EC 2.4.1.21), encoded by ECGG_RS03245. MetaNetX MNXR80378.
- Glycogen + phosphate → D-Glucose 1-phosphate in the cytosol. glycogen phosphorylase, encoded by (WP_000081886.1 or ECGG_RS03330) or (WP_000993442.1 or ECGG_RS03250). MetaNetX MNXR93939.
- 3-Phospho-D-glyceroyl phosphate + D-Glucose 1-phosphate ⇌ 3-Phospho-D-glycerate + Alpha-D-Glucose 1,6-bisphosphate in the cytosol. 3 phospho D glyceroyl phosphate alpha D glucose 1 phosphate 6 phosphotransferase, encoded by ECGG_RS00660. MetaNetX MNXR33785.
- maltopentaose + phosphate ⇌ D-Glucose 1-phosphate + Maltotetraose in the cytosol. Maltodextrin phosphorylase (maltopentaose) (EC 2.4.1.1), encoded by WP_000081886.1 or ECGG_RS03330. MetaNetX MNXR83380.
- Maltohexaose + phosphate ⇌ D-Glucose 1-phosphate + maltopentaose in the cytosol. Maltodextrin phosphorylase (maltohexaose) (EC 2.4.1.1), encoded by WP_000081886.1 or ECGG_RS03330. MetaNetX MNXR39735.
- maltoheptaose + phosphate ⇌ D-Glucose 1-phosphate + Maltohexaose in the cytosol. Maltodextrin phosphorylase (maltoheptaose) (EC 2.4.1.1), encoded by ECGG_RS03330 or WP_000081886.1. MetaNetX MNXR39736.
- Maltose + Maltohexaose → D-glucose + maltoheptaose in the cytosol. Amylomaltase (maltohexaose) (EC 2.4.1.25), encoded by ECGG_RS03335. MetaNetX MNXR94166.
- Maltose + maltopentaose → D-glucose + Maltohexaose in the cytosol. Amylomaltase (maltopentaose) (EC 2.4.1.25), encoded by ECGG_RS03335. MetaNetX MNXR94165.
- Maltose + Maltotetraose → D-glucose + maltopentaose in the cytosol. Amylomaltase (maltotetraose) (EC 2.4.1.25), encoded by ECGG_RS03335. MetaNetX MNXR94164.
- H2O + Maltose 6-phosphate → D-Glucose 6-phosphate + D-glucose in the cytosol. maltose-6-phosphate hydrolase (EC 3.2.1.122), encoded by ECGG_RS01750. MetaNetX MNXR93691.
- D-Glucose 6-phosphate + UDPglucose → H+ + alpha,alpha-Trehalose 6-phosphate + UDP in the cytosol. alpha,alpha-trehalose-phosphate synthase (UDP-forming) (EC 2.4.1.15), encoded by ECGG_RS11020. MetaNetX MNXR69996.
- H2O + alpha,alpha-Trehalose 6-phosphate → D-Glucose 6-phosphate + D-glucose in the cytosol. trehalose-6-phosphate hydrolase (EC 3.2.1.93), encoded by ECGG_RS22735. MetaNetX MNXR93690.
- H2O + alpha,alpha-Trehalose 6-phosphate → phosphate + Trehalose in the cytosol. trehalose-phosphatase (EC 3.1.3.12), encoded by ECGG_RS11015. MetaNetX MNXR5121.
- Trehalose ⇌ Maltose in the cytosol. maltose trehalose isomerase (EC 5.4.99.16), encoded by ECGG_RS06170 or WP_000073260.1. MetaNetX MNXR3648.
- Maltose + maltotriose → D-glucose + Maltotetraose in the cytosol. Amylomaltase (maltotriose) (EC 2.4.1.25), encoded by ECGG_RS03335. MetaNetX MNXR94163.
- H2O + Maltose → 2 D-glucose in the cytosol. Alpha-Glucosidase (EC 3.2.1.20), encoded by (WP_000380857.1 or WP_000010077.1 or WP_000854251.1 or ECGG_RS17095) or ECGG_RS19560. KEGG R00028; MetaNetX MNXR101350.
- Acetyl-CoA + Maltose ⇌ Acetyl-maltose + CoA in the cytosol. maltose O-acetyltransferase (EC 2.3.1.79), encoded by WP_000102559.1 or ECGG_RS19275. MetaNetX MNXR3392.
- H2O + Trehalose → 2 D-glucose in the cytosol. Alpha, Alpha-Trehalase (EC 3.2.1.28), encoded by (WP_000934216.1 or ECGG_RS14215 or WP_000841738.1) or ECGG_RS02640 or (ECGG_RS12375 or WP_000945937.1). KEGG R06103; MetaNetX MNXR95163.
- H2O + UDPglucose → D-Glucose 1-phosphate + 2 H+ + UMP in the cytosol. UDPglucose Pyrophosphohydrolase (EC 3.6.1.45, 3.6.1.8, 3.6.1.9), encoded by ECGG_RS19170. KEGG R00287; MetaNetX MNXR105070.

Genes: ECGG_RS03335, WP_000871518.1, ECGG_RS15780, WP_001116587.1, ECGG_RS00660, WP_000081886.1, ECGG_RS03330, WP_000993442.1, ECGG_RS03250, ECGG_RS03245, WP_000380857.1, WP_000010077.1, WP_000854251.1, ECGG_RS17095, ECGG_RS19560, ECGG_RS01750, WP_000102559.1, ECGG_RS19275, ECGG_RS06170, WP_000073260.1, ECGG_RS16530, WP_001305916.1, ECGG_RS22735, ECGG_RS11015, ECGG_RS11020, WP_000934216.1, ECGG_RS14215, WP_000841738.1, ECGG_RS02640, ECGG_RS12375, WP_000945937.1, ECGG_RS19170

Subsystem: Starch and sucrose metabolism